# Cardiolipin Biosynthesis CL(13:0/i-14:0/18:2(9Z,11Z)/22:0) (SMP0197474)

Organism: Homo sapiens
Category: Metabolite Pathway / Metabolic

## Description
Cardiolipin (CL) is an important component of the inner mitochondrial membrane where it constitutes about 20% of the total lipid composition. It is essential for the optimal function of numerous enzymes that are involved in mitochondrial energy metabolism (Wikipedia). Cardiolipin biosynthesis occurs mainly in the mitochondria, but there also exists an alternative synthesis route for CDP-diacylglycerol that takes place in the endoplasmic reticulum. This second route may supplement this pathway. All membrane-localized enzymes are coloured dark green in the image. First, dihydroxyacetone phosphate (or glycerone phosphate) from glycolysis is used by the cytosolic enzyme glycerol-3-phosphate dehydrogenase [NAD(+)] to synthesize sn-glycerol 3-phosphate. Second, the mitochondrial outer membrane enzyme glycerol-3-phosphate acyltransferase esterifies an acyl-group to the sn-1 position of sn-glycerol 3-phosphate to form 1-acyl-sn-glycerol 3-phosphate (lysophosphatidic acid or LPA). Third, the enzyme 1-acyl-sn-glycerol-3-phosphate acyltransferase converts LPA into phosphatidic acid (PA or 1,2-diacyl-sn-glycerol 3-phosphate) by esterifying an acyl-group to the sn-2 position of the glycerol backbone. PA is then transferred to the inner mitochondrial membrane to continue cardiolipin synthesis. Fourth, magnesium-dependent phosphatidate cytidylyltransferase catalyzes the conversion of PA into CDP-diacylglycerol. Fifth, CDP-diacylglycerol--glycerol-3-phosphate 3-phosphatidyltransferase synthesizes phosphatidylglycerophosphate (PGP). Sixth, phosphatidylglycerophosphatase and protein-tyrosine phosphatase dephosphorylates PGP to form phosphatidylglycerol (PG). Last, cardiolipin synthase catalyzes the synthesis of cardiolipin by transferring a phosphatidyl group from a second CDP-diacylglycerol to PG. It requires a divalent metal cation cofactor.

## References
PMID 16678169, PMID 21173190, PMID 22409430, PMID 16460752, PMID 24549054, PMID 7772607, PMID 14702039, PMID 17974005